Path2Models BMID000000142381: Tryptophan metabolism
Organism: Rhizobium tropici CIAT 899
19 reactions and 23 genes.
The model assigns no subsystems; reactions are grouped by the KEGG pathway of their KEGG reaction, so a group may be only a fragment of its pathway. Arrows are two-way because the pipeline did not curate directions.

1. (S)-3-Hydroxybutanoyl-CoA hydro-lyase (MNXR1863_i), EC 4.2.1.-, 4.2.1.116, 4.2.1.17, 4.2.1.55
   H2O + crotonoyl-CoA(4-) <=> (S)-3-hydroxybutanoyl-CoA(4-)  (intracellular)
   Genes: RTCIAT899_CH02205 or RTCIAT899_CH03060 or RTCIAT899_CH03130
   KEGG R03026

2. (S)-3-Hydroxybutanoyl-CoA:NAD+ oxidoreductase (MNXR2899_i), EC 1.1.1.157, 1.1.1.211, 1.1.1.35
   H(+) + NADH(2-) + acetoacetyl-CoA(4-) <=> (S)-3-hydroxybutanoyl-CoA(4-) + NAD(+)  (intracellular)
   Genes: RTCIAT899_CH03060 or RTCIAT899_CH14295 or RTCIAT899_CH16345 or RTCIAT899_PB02050
   KEGG R01975

3. 2-oxoadipate dehydrogenase complex (MNXR103_i), EC 1.2.1.52, 1.2.4.2, 1.8.1.4, 2.3.1.61
   CoA + 2-oxoadipate(2-) + NAD(+) <=> NADH(2-) + CO(2) + glutaryl-CoA(5-)  (intracellular)
   Genes: RTCIAT899_CH16825
   KEGG R01933

4. Glutaryl-CoA:(acceptor) 2,3-oxidoreductase (decarboxylating) (MNXR58248_i), EC 1.3.8.6, 1.3.99.7
   CO(2) + crotonoyl-CoA(4-) + a reduced electron-transfer flavoprotein <=> Electron-transferring flavoprotein + glutaryl-CoA(5-)  (intracellular)
   Genes: RTCIAT899_CH14280 or RTCIAT899_PB02060
   KEGG R02488

5. Indole-3-acetaldehyde:NAD+ oxidoreductase (MNXR654_i), EC 1.2.1.3
   H2O + indole-3-acetaldehyde + NAD(+) <=> 2 H(+) + NADH(2-) + indole-3-acetate  (intracellular)
   Genes: RTCIAT899_CH13360 or RTCIAT899_PC04450 or RTCIAT899_PC08335
   KEGG R02678

6. Indole-3-acetamide amidohydrolase (MNXR55042_i), EC 3.5.1.4
   H2O + indole-3-acetamide <=> NH4(+) + indole-3-acetate  (intracellular)
   Genes: RTCIAT899_PC03600
   KEGG R03096

7. 5-Hydroxykynurenamine:oxygen oxidoreductase(deaminating)(flavin-containing) (MNXR280_i), EC 1.4.3.4
   H2O + 5-hydroxykynurenamine + dioxygen <=> NH4(+) + H2O + hydrogen peroxide + quinoline-4,6-diol  (intracellular)
   Genes: RTCIAT899_CH15020 or RTCIAT899_PB01965
   KEGG R04908

8. 3-Hydroxykynurenamine:oxygen oxidoreductase(deaminating)(flavin-containing) (MNXR54910_i), EC 1.4.3.4
   dioxygen + 3-Hydroxykynurenamine <=> NH4(+) + hydrogen peroxide + quinoline-4,8-diol  (intracellular)
   Genes: RTCIAT899_CH15020 or RTCIAT899_PB01965
   KEGG R04907

9. 5-Hydroxytryptamine:oxygen oxidoreductase(deaminating)(flavin-containing) (MNXR276_i), EC 1.4.3.21, 1.4.3.22, 1.4.3.4
   H(+) + H2O + serotonin + dioxygen <=> H(+) + (5-hydroxyindol-3-yl)acetaldehyde + NH4(+) + hydrogen peroxide  (intracellular)
   Genes: RTCIAT899_CH15020 or RTCIAT899_PB01965
   KEGG R02908

10. 5-Hydroxyindoleacetaldehyde:NAD+ oxidoreductase (MNXR275_i), EC 1.2.1.3
   2 H(+) + NADH(2-) + (5-hydroxyindol-3-yl)acetate <=> (5-hydroxyindol-3-yl)acetaldehyde + H2O + NAD(+)  (intracellular)
   Genes: RTCIAT899_CH13360 or RTCIAT899_PC04450 or RTCIAT899_PC08335
   KEGG R04903

11. 5-hydroxyindoleacetaldehyde:oxygen oxidoreductase (MNXR274_i), EC 1.2.3.1
   H(+) + (5-hydroxyindol-3-yl)acetate + hydrogen peroxide <=> (5-hydroxyindol-3-yl)acetaldehyde + H2O + dioxygen  (intracellular)
   Genes: RTCIAT899_CH13360 or RTCIAT899_PC04450 or RTCIAT899_PC08335
   KEGG R04904

12. L-tryptophan:oxygen 2,3-oxidoreductase (decyclizing) (MNXR5138_i), EC 1.13.11.11, 1.13.11.52
   dioxygen + L-tryptophan zwitterion <=> N-formyl-L-kynurenine zwitterion  (intracellular)
   Genes: RTCIAT899_PC06335
   KEGG R00678

13. Formylkynurenine hydrolase (MNXR3226_i), EC 3.7.1.3
   H(+) + N-formylanthranilate + L-alanine zwitterion <=> N-formyl-L-kynurenine zwitterion + H2O  (intracellular)
   Genes: RTCIAT899_PC06620
   KEGG R03936

14. Tryptamine:oxygen oxidoreductase(deaminating) (MNXR5148_i), EC 1.4.3.21, 1.4.3.22, 1.4.3.4
   H(+) + H2O + dioxygen + tryptaminium <=> H(+) + NH4(+) + hydrogen peroxide + indole-3-acetaldehyde  (intracellular)
   Genes: RTCIAT899_CH15020 or RTCIAT899_PB01965
   KEGG R02173

15. R02670 (MNXR46091_i), EC 1.11.1.21, 1.11.1.6
   2 H(+) + 2 hydrogen peroxide + 2 superoxide + Cinnavalininate <=> 2 3-hydroxyanthranilate + 4 dioxygen  (intracellular)
   Genes: RTCIAT899_PC06735
   KEGG R02670

16. 3-Hydroxy-L-kynurenine hydrolase (MNXR2978_i), EC 3.7.1.3
   H2O + 3-hydroxy-L-kynurenine zwitterion <=> H(+) + L-alanine zwitterion + 3-hydroxyanthranilate  (intracellular)
   Genes: RTCIAT899_PC06620
   KEGG R02668

17. L-Kynurenine hydrolase (MNXR3184_i), EC 3.7.1.3
   H2O + L-kynurenine zwitterion <=> H(+) + anthranilate + L-alanine zwitterion  (intracellular)
   Genes: RTCIAT899_PC06620
   KEGG R00987

18. Acetyl-CoA:acetyl-CoA C-acetyltransferase (MNXR341_i), EC 2.3.1.16, 2.3.1.9
   CoA + acetoacetyl-CoA(4-) <=> 2 acetyl-CoA(4-)  (intracellular)
   Genes: RTCIAT899_CH03055 or RTCIAT899_CH17580 or RTCIAT899_CH18015
   KEGG R00238

19. Indole-3-acetamide hydro-lyase (MNXR15529_i), EC 4.2.1.84
   indole-3-acetamide <=> indole-3-acetonitrile + H2O  (intracellular)
   Genes: RTCIAT899_CH10990 or RTCIAT899_CH10995
   KEGG R04020